Organism: Saccharomyces cerevisiae
Category: Metabolite Pathway / Metabolic

Summary
The biosynthesis of cardiolipin (CL) begins in the endoplasmic reticulum. Glycerone phosphate interacts with an NADPH resulting in the release of NADP and glycerol 3-phosphate. Glycerol 3-phosphate reacts with glycerol-3-phosphate O-acyltransferase resulting in the release of 1-acyl-sn-glycerol 3-phosphate (lysophosphatidic acid or LysoPA). The resulting compound reacts with an acyl-CoA via lysophosphatidate acyltransferase, resulting in the release of a phosphatidic acid (PA or 1,2-diacyl-sn-glycerol 3-phosphate). Phosphatidic acid is transported to the mitochondrial outer membrane. Once in, it gets transported into the mitochondrial inner membrane. The phosphatidic acid reacts with cytidine triphosphate through a phosphatidate cytidyltransferase resulting in the release of a CDP-diacylglycerol (CDP-DG). The resulting compound reacts with a glycerol 3-phosphate through a CDP-diacylglycerol-glycerol-3-phosphate 3-phosphatidyltransferase resulting in the release of cytidine monophosphate and phosphatidylglycerophosphate (PGP). PGP reacts with phosphatidylglycerophosphatase GEP4 resulting in the release of phosphatidylglycerol (PG). PG reacts with a CDP-DG through a cardiolipin synthase resulting in the release of CL and cytidine monophosphate. Cardiolipin remodelling begins with the removal of an acyl chain to form 1-monolysocardiolipin (1-MLCL) via the lipase Cld1p. This is followed by the enzyme Taz1p transferring an acyl chain from a phospholipid (e.g. phosphatidylcholine) to reform cardiolipin.

Reactions
1. Hydrogen Ion + Glycerone phosphate + NADPH => NADP + Glycerol 3-phosphate
2. (2E)-Hexadecenoyl-CoA + Glycerol 3-phosphate => Coenzyme A + 1-palmitoylglycerol 3-phosphate; catalyst: Glycerol-3-phosphate O-acyltransferase (GPT2, SCT1)
3. Palmityl-CoA + 1-palmitoylglycerol 3-phosphate => Coenzyme A + PA(12:0/14:1(11Z)); catalyst: oleoyl-CoA: lysophosphatidate acyltransferase (LOA1, ALE1, TGL4, SLC1, TGL5)
4. Transport: PA(12:0/14:1(11Z)) [Endoplasmic Reticulum] => PA(12:0/14:1(11Z)) [Mitochondrial Outer Membrane]; transporter: ERMES COMPLEX (MMM1, MDM12, MDM10, MDM34)
5. Transport: PA(12:0/14:1(11Z)) [Mitochondrial Outer Membrane] => PA(12:0/14:1(11Z)) [Inner Membrane]; transporter: Ups1/Mdm35p heterodimer (UPS1, MDM35)
6. PA(12:0/14:1(11Z)) + Cytidine triphosphate + Hydrogen Ion => CDP-DG(12:0/14:1(11Z)) + Pyrophosphate; catalyst: Phosphatidate cytidylyltransferase (CDS1, TAM41); EC 2.7.7.41
7. CDP-DG(12:0/14:1(11Z)) + Glycerol 3-phosphate => Cytidine monophosphate + PGP(16:0/16:0) + Hydrogen Ion; catalyst: CDP-diacylglycerol--glycerol-3-phosphate 3-phosphatidyltransferase (PGS1); EC 2.7.8.5
8. Water + PGP(16:0/16:0) => PG(16:0/16:0) + Phosphate; catalyst: Phosphatidylglycerophosphatase GEP4, mitochondrial (GEP4); EC 3.1.3.27
9. PG(16:0/16:0) + CDP-DG(20:0/22:0) => Cytidine monophosphate + Hydrogen Ion + CL(12:0/14:1(11Z)/20:0/22:0); catalyst: Cardiolipin synthase (CMP-forming) (CRD1); EC 2.7.8.41
10. CL(12:0/14:1(11Z)/20:0/22:0) => CL(12:0/14:1(11Z)/20:0/22:0) (the change is not specified)
11. CL(12:0/14:1(11Z)/20:0/22:0) => 1-MLCL(0:0/16:0/16:0/16:0); catalyst: lipase Cldp1 (CENPK1137D_3078)
12. 1-MLCL(0:0/16:0/16:0/16:0) => 2-MLCL(16:0/16:0/16:0/0:0)
13. 2-MLCL(16:0/16:0/16:0/0:0) => 2-MLCL(16:0/16:0/16:0/0:0) (the change is not specified)
14. 2-MLCL(16:0/16:0/16:0/0:0) => CL(12:0/14:1(11Z)/20:0/22:0); catalyst: transacylase Taz1p (CENPK1137D_1833)

Proteins
Glycerol-3-phosphate O-acyltransferase 2 (GPT2, P36148); Glycerol-3-phosphate O-acyltransferase 1 (SCT1, P32784); acyl-CoA:lyso-phospholipid acyltransferase (ALE1, Q08548); Probable 1-acyl-sn-glycerol-3-phosphate acyltransferase (SLC1, P33333); Lipase 4 (TGL4, P36165); Lysophosphatidic acid:oleoyl-CoA acyltransferase 1 (LOA1, Q06508); Lipase 5 (TGL5, Q12043); CDP-diacylglycerol--glycerol-3-phosphate 3-phosphatidyltransferase (PGS1, P25578); Phosphatidate cytidylyltransferase, mitochondrial (TAM41, P53230); Phosphatidylglycerophosphatase GEP4, mitochondrial (GEP4, P38812); Protein UPS1, mitochondrial (UPS1, Q05776); Mitochondrial distribution and morphology protein 34 (MDM34, P53083); Phosphatidate cytidylyltransferase (CDS1, P38221); Mitochondrial distribution and morphology protein 35 (MDM35, O60200); Maintenance of mitochondrial morphology protein 1 (MMM1, P41800); Mitochondrial distribution and morphology protein 10 (MDM10, P18409); Mitochondrial distribution and morphology protein 12 (MDM12, Q92328); Cardiolipin synthase (CMP-forming) (CRD1, Q07560); lipase Cldp1 (CENPK1137D_3078, N1P9W4); transacylase Taz1p (CENPK1137D_1833, N1NWI7)

Metabolites
(2E)-Hexadecenoyl-CoA; 1-MLCL(0:0/16:0/16:0/16:0); 1-palmitoylglycerol 3-phosphate; 2-MLCL(16:0/16:0/16:0/0:0); CDP-DG(12:0/14:1(11Z)); CDP-DG(20:0/22:0); CL(12:0/14:1(11Z)/20:0/22:0); Coenzyme A; Cytidine monophosphate; Cytidine triphosphate; Glycerol 3-phosphate; Glycerone phosphate; Hydrogen Ion; NADP; NADPH; PA(12:0/14:1(11Z)); PG(16:0/16:0); PGP(16:0/16:0); Palmityl-CoA; Phosphate; Pyrophosphate; Water

References
PMID 8196651, PMID 7961476, PMID 15210723, PMID 7476212, PMID 8789261, PMID 9169874, PMID 11544256, PMID 8196765, PMID 24374639, PMID 7608137, PMID 1332308, PMID 8972579, PMID 8203164

Pathway: Cardiolipin Biosynthesis CL(12:0/14:1(11Z)/20:0/22:0) (SMP0005731, PW006529)